# Valine, leucine and isoleucine degradation - Bacillus spizizenii TU-B-10
KEGG pathway bst00280
Organism: Bacillus spizizenii TU-B-10 (Prokaryotes > Bacteria > Bacilli > Bacillus)
The steps and any description are KEGG's general ones. This genome's genes are matched to them by orthology.
Class: Metabolism > Amino acid metabolism

Leucine degradation, leucine => acetoacetate + acetyl-CoA (module M00036, partly present)
Step 1: L-Leucine <=> 4-Methyl-2-oxopentanoate. L-Leucine + 2-Oxoglutarate <=> 4-Methyl-2-oxopentanoate + L-Glutamate (R01090, EC 2.6.1.42). Catalysed by branched-chain amino acid aminotransferase: GYO_0437, GYO_4256.
Step 2: 4-Methyl-2-oxopentanoate + Enzyme N6-(lipoyl)lysine => [Dihydrolipoyllysine-residue (2-methylpropanoyl)transferase] S-(3-methylbutanoyl)dihydrolipoyllysine. 4-Methyl-2-oxopentanoate + Thiamin diphosphate <=> 3-Methyl-1-hydroxybutyl-ThPP + CO2 (R07601, EC 1.2.4.4). Catalysed by 2-oxoisovalerate dehydrogenase E1 component subunit alpha: GYO_2650; 2-oxoisovalerate dehydrogenase E1 component subunit beta: GYO_2649. Then: 3-Methyl-1-hydroxybutyl-ThPP + Enzyme N6-(lipoyl)lysine <=> [Dihydrolipoyllysine-residue (2-methylpropanoyl)transferase] S-(3-methylbutanoyl)dihydrolipoyllysine + Thiamin diphosphate (R07602, EC 1.2.4.4). Catalysed by 2-oxoisovalerate dehydrogenase E1 component subunit alpha: GYO_2650; 2-oxoisovalerate dehydrogenase E1 component subunit beta: GYO_2649.
Step 3: [Dihydrolipoyllysine-residue (2-methylpropanoyl)transferase] S-(3-methylbutanoyl)dihydrolipoyllysine => 3-Methylbutanoyl-CoA + Enzyme N6-(dihydrolipoyl)lysine. 3-Methylbutanoyl-CoA + Enzyme N6-(dihydrolipoyl)lysine <=> CoA + [Dihydrolipoyllysine-residue (2-methylpropanoyl)transferase] S-(3-methylbutanoyl)dihydrolipoyllysine (R04097, EC 2.3.1.168). Catalysed by 2-oxoisovalerate dehydrogenase E2 component (dihydrolipoyl transacylase): GYO_2648.
Step 4: Enzyme N6-(dihydrolipoyl)lysine => Enzyme N6-(lipoyl)lysine. Enzyme N6-(dihydrolipoyl)lysine + NAD+ <=> Enzyme N6-(lipoyl)lysine + NADH + H+ (R07618, EC 1.8.1.4). Catalysed by dihydrolipoyl dehydrogenase: GYO_1078, GYO_1800, GYO_2651.
Step 5: From the product of step 3: 3-Methylbutanoyl-CoA => 3-Methylcrotonyl-CoA. Reaction R04095. No gene is listed for this step.
Step 6: 3-Methylcrotonyl-CoA => 3-Methylglutaconyl-CoA. Reaction R04138. No gene is listed for this step.
Step 7: 3-Methylglutaconyl-CoA <=> (S)-3-Hydroxy-3-methylglutaryl-CoA. Reaction R02085. No gene is listed for this step.
Step 8: (S)-3-Hydroxy-3-methylglutaryl-CoA => Acetoacetate. (S)-3-Hydroxy-3-methylglutaryl-CoA <=> Acetyl-CoA + Acetoacetate (R01360, EC 4.1.3.4). Catalysed by hydroxymethylglutaryl-CoA lyase: yngG (GYO_2191).

Further reactions
Propanoyl-CoA => (S)-Methylmalonyl-CoA. ATP + Propanoyl-CoA + HCO3- <=> ADP + Orthophosphate + (S)-Methylmalonyl-CoA (R01859, EC 6.4.1.3). Catalysed by propionyl-CoA carboxylase beta subunit: GYO_2637.
(S)-Methylmalonyl-CoA <=> (R)-Methylmalonyl-CoA. (R)-Methylmalonyl-CoA <=> (S)-Methylmalonyl-CoA (R02765, EC 5.1.99.1). Catalysed by methylmalonyl-CoA/ethylmalonyl-CoA epimerase: mce (GYO_2638).
L-Leucine <=> 4-Methyl-2-oxopentanoate. L-Leucine + H2O + NAD+ <=> 4-Methyl-2-oxopentanoate + Ammonia + NADH + H+ (R01088, EC 1.4.1.9). Catalysed by leucine dehydrogenase: GYO_2653.
3-Methyl-2-oxobutanoic acid + Thiamin diphosphate => 2-Methyl-1-hydroxypropyl-ThPP. 3-Methyl-2-oxobutanoic acid + Thiamin diphosphate <=> 2-Methyl-1-hydroxypropyl-ThPP + CO2 (R07599, EC 1.2.4.4). Catalysed by 2-oxoisovalerate dehydrogenase E1 component subunit alpha: GYO_2650; 2-oxoisovalerate dehydrogenase E1 component subunit beta: GYO_2649.
2-Methyl-1-hydroxypropyl-ThPP + Enzyme N6-(lipoyl)lysine <=> [Dihydrolipoyllysine-residue (2-methylpropanoyl)transferase] S-(2-methylpropanoyl)dihydrolipoyllysine + Thiamin diphosphate (R07600, EC 1.2.4.4). Catalysed by 2-oxoisovalerate dehydrogenase E1 component subunit alpha: GYO_2650; 2-oxoisovalerate dehydrogenase E1 component subunit beta: GYO_2649.
(S)-3-Methyl-2-oxopentanoic acid + Thiamin diphosphate => 2-Methyl-1-hydroxybutyl-ThPP. (S)-3-Methyl-2-oxopentanoic acid + Thiamin diphosphate <=> 2-Methyl-1-hydroxybutyl-ThPP + CO2 (R07603, EC 1.2.4.4). Catalysed by 2-oxoisovalerate dehydrogenase E1 component subunit alpha: GYO_2650; 2-oxoisovalerate dehydrogenase E1 component subunit beta: GYO_2649.
Enzyme N6-(lipoyl)lysine + 2-Methyl-1-hydroxybutyl-ThPP => [Dihydrolipoyllysine-residue (2-methylpropanoyl)transferase] S-(2-methylbutanoyl)dihydrolipoyllysine + Thiamin diphosphate. 2-Methyl-1-hydroxybutyl-ThPP + Enzyme N6-(lipoyl)lysine <=> [Dihydrolipoyllysine-residue (2-methylpropanoyl)transferase] S-(2-methylbutanoyl)dihydrolipoyllysine + Thiamin diphosphate (R07604, EC 1.2.4.4). Catalysed by 2-oxoisovalerate dehydrogenase E1 component subunit alpha: GYO_2650; 2-oxoisovalerate dehydrogenase E1 component subunit beta: GYO_2649.
[Dihydrolipoyllysine-residue (2-methylpropanoyl)transferase] S-(2-methylbutanoyl)dihydrolipoyllysine => (S)-2-Methylbutanoyl-CoA + Enzyme N6-(dihydrolipoyl)lysine. (S)-2-Methylbutanoyl-CoA + Enzyme N6-(dihydrolipoyl)lysine <=> CoA + [Dihydrolipoyllysine-residue (2-methylpropanoyl)transferase] S-(2-methylbutanoyl)dihydrolipoyllysine (R03174, EC 2.3.1.168). Catalysed by 2-oxoisovalerate dehydrogenase E2 component (dihydrolipoyl transacylase): GYO_2648.
(S)-2-Methylbutanoyl-CoA => 2-Methylbut-2-enoyl-CoA. (S)-2-Methylbutanoyl-CoA + Acceptor <=> 2-Methylbut-2-enoyl-CoA + Reduced acceptor (R03172, EC 1.3.8.1). Catalysed by butyryl-CoA dehydrogenase: GYO_4096.
2-Methylacetoacetyl-CoA => Propanoyl-CoA + Acetyl-CoA. Propanoyl-CoA + Acetyl-CoA <=> CoA + 2-Methylacetoacetyl-CoA (R00927, EC 2.3.1.16). Catalysed by acetyl-CoA acyltransferase: GYO_3585.
Acetyl-CoA <=> Acetoacetyl-CoA. 2 Acetyl-CoA <=> CoA + Acetoacetyl-CoA (R00238, EC 2.3.1.16, 2.3.1.9). Catalysed by acetyl-CoA C-acetyltransferase: GYO_1337, mmgA (GYO_2662); acetyl-CoA acyltransferase: GYO_3585.
[Dihydrolipoyllysine-residue (2-methylpropanoyl)transferase] S-(2-methylpropanoyl)dihydrolipoyllysine => 2-Methylpropanoyl-CoA + Enzyme N6-(dihydrolipoyl)lysine. 2-Methylpropanoyl-CoA + Enzyme N6-(dihydrolipoyl)lysine <=> CoA + [Dihydrolipoyllysine-residue (2-methylpropanoyl)transferase] S-(2-methylpropanoyl)dihydrolipoyllysine (R02662, EC 2.3.1.168). Catalysed by 2-oxoisovalerate dehydrogenase E2 component (dihydrolipoyl transacylase): GYO_2648.
2-Methylpropanoyl-CoA => 2-Methylprop-2-enoyl-CoA. 2-Methylpropanoyl-CoA + Acceptor <=> 2-Methylprop-2-enoyl-CoA + Reduced acceptor (R02661, EC 1.3.8.1). Catalysed by butyryl-CoA dehydrogenase: GYO_4096.
(S)-Methylmalonate semialdehyde => Methylmalonate. (S)-Methylmalonate semialdehyde + NAD+ + H2O <=> Methylmalonate + NADH + H+ (R03869, EC 1.2.1.3). Catalysed by aldehyde dehydrogenase (NAD+): GYO_2333, GYO_4287, GYO_4393.
Acetoacetate <=> Acetoacetyl-CoA. Succinyl-CoA + Acetoacetate <=> Succinate + Acetoacetyl-CoA (R00410, EC 2.8.3.5). Catalysed by 3-oxoacid CoA-transferase subunit A: scoA (GYO_4304); 3-oxoacid CoA-transferase subunit B: scoB (GYO_4303).
L-Valine <=> 3-Methyl-2-oxobutanoic acid. L-Valine + 2-Oxoglutarate <=> 3-Methyl-2-oxobutanoic acid + L-Glutamate (R01214, EC 2.6.1.42). Catalysed by branched-chain amino acid aminotransferase: GYO_0437, GYO_4256.
L-Valine <=> 3-Methyl-2-oxobutanoic acid. L-Valine + H2O + NAD+ <=> 3-Methyl-2-oxobutanoic acid + Ammonia + NADH + H+ (R01434, EC 1.4.1.9). Catalysed by leucine dehydrogenase: GYO_2653.
2-Methyl-3-oxopropanoate => Propanoyl-CoA. 2-Methyl-3-oxopropanoate + CoA + NAD+ <=> Propanoyl-CoA + CO2 + NADH + H+ (R00922, EC 1.2.1.27). Catalysed by malonate-semialdehyde dehydrogenase (acetylating) / methylmalonate-semialdehyde dehydrogenase: mmsA (GYO_4383).
L-Isoleucine => (S)-3-Methyl-2-oxopentanoic acid. L-Isoleucine + H2O + Oxygen <=> (S)-3-Methyl-2-oxopentanoic acid + Ammonia + Hydrogen peroxide (R02197, EC 1.4.3.2). Catalysed by L-amino-acid oxidase: GYO_2300.
L-Isoleucine <=> (S)-3-Methyl-2-oxopentanoic acid. L-Isoleucine + 2-Oxoglutarate <=> (S)-3-Methyl-2-oxopentanoic acid + L-Glutamate (R02199, EC 2.6.1.42). Catalysed by branched-chain amino acid aminotransferase: GYO_0437, GYO_4256.
L-3-Aminoisobutanoate <=> (S)-Methylmalonate semialdehyde. L-3-Aminoisobutanoate + 2-Oxoglutarate <=> (S)-Methylmalonate semialdehyde + L-Glutamate (R04188, EC 2.6.1.22). Catalysed by 4-aminobutyrate aminotransferase / (S)-3-amino-2-methylpropionate transaminase / 5-aminovalerate transaminase: gabT (GYO_0606).
